KBase model GCF_000092505.1: Alanine, aspartate and glutamate metabolism
Organism: Leuconostoc kimchii IMSNU 11154
10 reactions and 11 genes.
The model file names no subsystems; reactions are grouped by the subsystem or pathway that their identifiers have in BiGG, VMH, KEGG or MetaCyc, so a group may be only a fragment of its pathway.

1. Succinate-semialdehyde:NAD+ oxidoreductase (rxn00508_c0), EC 1.2.1.16, 1.2.1.24
   H2O + NAD + 4-Oxobutanoate → NADH + Succinate + 2 H+  (cytosol)
   Genes: LKI_RS08480

2. 2-(Nomega-L-arginino)succinate arginine-lyase (fumarate-forming) (rxn00802_c0), EC 4.3.2.1
   L-Argininosuccinate ⇌ L-Arginine + Fumarate  (cytosol)
   Genes: LKI_RS09230

3. L-Aspartate ammonia-lyase (rxn00347_c0), EC 3.5.1.38, 4.3.1.1
   L-Aspartate ⇌ NH3 + Fumarate  (cytosol)
   Genes: LKI_RS04575

4. L-glutamine:D-fructose-6-phosphate isomerase (deaminating) (rxn00555_c0), EC 2.6.1.16
   L-Glutamine + D-fructose-6-phosphate ⇌ L-Glutamate + D-Glucosamine phosphate  (cytosol)
   Genes: LKI_RS01895

5. L-Glutamate:ammonia ligase (ADP-forming) (rxn00187_c0), EC 6.3.1.2
   ATP + NH3 + L-Glutamate → ADP + Phosphate + L-Glutamine + H+  (cytosol)
   Genes: LKI_RS09470

6. L-Glutamate:NADP+ oxidoreductase (transaminating) (rxn00085_c0), EC 1.4.1.13
   NADP + 2 L-Glutamate ⇌ NADPH + 2-Oxoglutarate + L-Glutamine + H+  (cytosol)
   Genes: LKI_RS08690

7. L-Aspartate:2-oxoglutarate aminotransferase (rxn00260_c0), EC 2.6.1.1
   2-Oxoglutarate + L-Aspartate ⇌ L-Glutamate + Oxaloacetate  (cytosol)
   Genes: LKI_RS09615 and LKI_RS05040 and LKI_RS01795

8. L-aspartate:L-glutamine amido-ligase (AMP-forming) (rxn00416_c0), EC 6.3.5.4
   H2O + ATP + L-Aspartate + L-Glutamine → PPi + AMP + L-Glutamate + 2 H+ + L-Asparagine  (cytosol)

9. L-Asparagine amidohydrolase (rxn00342_c0), EC 3.5.1.1, 3.5.1.38
   H2O + L-Asparagine → NH3 + L-Aspartate  (cytosol)
   Genes: LKI_RS10325

10. L-Citrulline:L-aspartate ligase (AMP-forming) (rxn01434_c0), EC 6.3.4.5
   ATP + L-Aspartate + Citrulline ⇌ PPi + AMP + 2 H+ + L-Argininosuccinate  (cytosol)
   Genes: LKI_RS09225

Genes: LKI_RS09230, LKI_RS01895, LKI_RS08480, LKI_RS09470, LKI_RS09615, LKI_RS05040, LKI_RS01795, LKI_RS09225, LKI_RS08690, LKI_RS10325, LKI_RS04575